Lactobacillus ultunensis DSM 16047 (Tjmoutinho/Lactobacillus): Naphthalene degradation
Organism: Lactobacillus ultunensis DSM 16047
7 reactions and 3 genes.
The model file names no subsystems; reactions are grouped by the subsystem or pathway that their identifiers have in BiGG, VMH, KEGG or MetaCyc, so a group may be only a fragment of its pathway.

- H2O + NAD + 3-Methylsalicylaldehyde <=> NADH + 2 H+ + 3-Methylsalicylate in the cytosol. rxn04723 (EC 1.2.1.-), encoded by 525365_._3_._peg_._176.
- NAD + (2-Naphthyl)methanol <=> NADH + H+ + 2-Naphthaldehyde in the cytosol. (2-naphthyl)methanol:NAD+ oxidoreductase (EC 1.1.1.1), encoded by 525365_._3_._peg_._185 or 525365_._3_._peg_._8.
- H2O + NAD + 2-Naphthaldehyde <=> NADH + 2 H+ + 2-Naphthoic acid in the cytosol. rxn04737 (EC 1.2.1.-), encoded by 525365_._3_._peg_._176.
- H2O + NAD + Salicylaldehyde <=> NADH + 2 H+ + SALC in the cytosol. salicylaldehyde:NAD+ oxidoreductase (EC 1.2.1.-, 1.2.1.65), encoded by 525365_._3_._peg_._176.
- NAD + 1-Naphthalenemethanol <=> NADH + H+ + 1-Naphthaldehyde in the cytosol. 1-hydroxymethylnaphthalene:NAD+ oxidoreductase (EC 1.1.1.1), encoded by 525365_._3_._peg_._185 or 525365_._3_._peg_._8.
- H2O + NAD + 1-Naphthaldehyde <=> NADH + 2 H+ + 1-Naphthoic acid in the cytosol. rxn04727 (EC 1.2.1.-), encoded by 525365_._3_._peg_._176.
- H2O + NAD + 4-Hydroxymethylsalicylaldehyde <=> NADH + 2 H+ + 4-Hydroxymethylsalicylate in the cytosol. rxn04744 (EC 1.2.1.-), encoded by 525365_._3_._peg_._176.

Genes: 525365_._3_._peg_._176, 525365_._3_._peg_._185, 525365_._3_._peg_._8